One subsystem of filtered-Reactions.tbl (DriesClose/Validation-PaRMMoSaHN), a genome-scale metabolic model of an organism or community that the file does not name: 3 reactions and 1 gene.

1. (2R,3S)-3-methylmalate:NAD+ oxidoreductase, EC 1.1.1.85
   NAD + D-erythro-3-Methylmalate → CO2 + NADH + 2-Oxobutyrate  (cytosol)
   Genes: EGBHEG_23940
   KEGG R00994; MetaNetX MNXR106779

2. 3-Isopropylmalate:NAD+ oxidoreductase, EC 1.1.1.85
   NAD + 3-Isopropylmalate ⇌ H+ + NADH + 2-isopropyl-3-oxosuccinate  (cytosol)
   Genes: EGBHEG_23940
   KEGG R04426; MetaNetX MNXR100878

3. 3-isopropylmalate dehydrogenase, EC 1.1.1.85
   NAD + 3-Isopropylmalate → CO2 + NADH + 4MOP  (cytosol)
   Genes: EGBHEG_23940
   KEGG R10052; MetaNetX MNXR113436

Subsystem: aliphatic glucosinolate biosynthesis, side chain elongation cycle